Biopterin metabolism in an organism or community that the file does not name
Subsystem of workspaceTestingODEs20thAug (franciscozorrilla/Chalmers-iGEM2018), a genome-scale metabolic model of an organism or community that the file does not name. It holds 25 reactions.

1. HMR_4160, EC 3.5.4.16
   GTP + H2O <=> 6-[(1S,2R)-1,2-dihydroxy-3-triphosphooxypropyl]-7,8-dihydropterin + formate  (cytosol)

2. HMR_4163, EC 4.2.3.12
   6-[(1S,2R)-1,2-dihydroxy-3-triphosphooxypropyl]-7,8-dihydropterin <=> 6-pyruvoyltetrahydropterin + triphosphate  (cytosol)

3. HMR_4165, EC 1.1.1.153
   6-pyruvoyltetrahydropterin + 2 H+ + 2 NADPH <=> 2 NADP+ + tetrahydrobiopterin  (cytosol)

4. HMR_4167, EC 1.1.1.153
   6-lactoyl-5,6,7,8-tetrahydropterin + H+ + NADPH <=> NADP+ + tetrahydrobiopterin  (cytosol)

5. HMR_4523, EC 1.5.1.34
   dihydrobiopterin + H+ + NADPH <=> NADP+ + tetrahydrobiopterin  (cytosol)

6. HMR_4166, EC 1.1.1.153
   6-pyruvoyltetrahydropterin + H+ + NADPH <=> 6-lactoyl-5,6,7,8-tetrahydropterin + NADP+  (cytosol)

7. 2-Amino-4-Hydroxy-6- (Erythro-1, 2, 3-Trihydroxypropyl) Dihydropteridine Triphosphate Phosphohydrolase (Alkaline Optimum), EC 3.1.3.1
   6-[(1S,2R)-1,2-dihydroxy-3-triphosphooxypropyl]-7,8-dihydropterin + 3 H2O <=> dihydroneopterin + 3 Pi  (cytosol)

8. HMR_4817, EC 3.5.4.16
   2,5-diamino-6-(5-triphosphoryl-3,4-trihydroxy-2-oxopentyl)-amino-4-oxopyrimidine <=> 6-[(1S,2R)-1,2-dihydroxy-3-triphosphooxypropyl]-7,8-dihydropterin + H2O  (cytosol)

9. HMR_4833, EC 3.5.4.16
   2,5-diaminopyrimidine nucleoside triphosphate + formate <=> formamidopyrimidine nucleoside triphosphate + H2O  (cytosol)

10. HMR_4169, EC 3.5.4.16
   GTP + H2O <=> formamidopyrimidine nucleoside triphosphate  (cytosol)

11. HMR_4162, EC 3.5.4.16
   GTP + H2O <=> 6-[(1S,2R)-1,2-dihydroxy-3-triphosphooxypropyl]-7,8-dihydropterin + formate  (nucleus)

12. HMR_4818, EC 3.5.4.16
   2,5-diamino-6-(5-triphosphoryl-3,4-trihydroxy-2-oxopentyl)-amino-4-oxopyrimidine <=> 6-[(1S,2R)-1,2-dihydroxy-3-triphosphooxypropyl]-7,8-dihydropterin + H2O  (nucleus)

13. HMR_8738, EC 4.2.3.12
   6-[(1S,2R)-1,2-dihydroxy-3-triphosphooxypropyl]-7,8-dihydropterin <=> 6-pyruvoyltetrahydropterin + triphosphate  (nucleus)

14. HMR_8739, EC 1.1.1.153
   6-pyruvoyltetrahydropterin + 2 H+ + 2 NADPH <=> 2 NADP+ + tetrahydrobiopterin  (nucleus)

15. HMR_4834, EC 3.5.4.16
   2,5-diaminopyrimidine nucleoside triphosphate + formate <=> formamidopyrimidine nucleoside triphosphate + H2O  (nucleus)

16. HMR_4170, EC 3.5.4.16
   GTP + H2O <=> formamidopyrimidine nucleoside triphosphate  (nucleus)

17. HMR_4539, EC 4.2.1.96
   4alpha-hydroxytetrahydrobiopterin <=> H2O + O2-4a-cyclic-tetrahydrobiopterin  (cytosol)

18. HMR_4541, EC 4.2.1.96
   O2-4a-cyclic-tetrahydrobiopterin <=> quinonoid dihydrobiopterin  (cytosol)

19. HMR_4543, EC 4.2.1.96
   4alpha-hydroxytetrahydrobiopterin <=> H2O + quinonoid dihydrobiopterin  (cytosol)

20. HMR_4540, EC 4.2.1.96
   4alpha-hydroxytetrahydrobiopterin <=> H2O + O2-4a-cyclic-tetrahydrobiopterin  (nucleus)

21. HMR_4542, EC 4.2.1.96
   O2-4a-cyclic-tetrahydrobiopterin <=> quinonoid dihydrobiopterin  (nucleus)

22. HMR_4544, EC 4.2.1.96
   4alpha-hydroxytetrahydrobiopterin <=> H2O + quinonoid dihydrobiopterin  (nucleus)

23. HMR_4835, EC 3.5.4.16
   2,5-diamino-6-(5-triphosphoryl-3,4-trihydroxy-2-oxopentyl)-amino-4-oxopyrimidine <=> 2,5-diaminopyrimidine nucleoside triphosphate  (cytosol)

24. HMR_4836, EC 3.5.4.16
   2,5-diamino-6-(5-triphosphoryl-3,4-trihydroxy-2-oxopentyl)-amino-4-oxopyrimidine <=> 2,5-diaminopyrimidine nucleoside triphosphate  (nucleus)

25. HMR_8538, EC 4.2.1.96
   4alpha-hydroxytetrahydrobiopterin <=> dihydrobiopterin + H2O  (cytosol)